Murein Recycling in an organism or community that the file does not name
Subsystem of GCF_001421965 (apachecolab/GEM-Generation-Pipeline), a genome-scale metabolic model of an organism or community that the file does not name. It holds 31 reactions and 26 genes.
The model file names no subsystems; reactions are grouped by the subsystem or pathway that their identifiers have in BiGG, VMH, KEGG or MetaCyc, so a group may be only a fragment of its pathway.

1. L-alanyl-gamma-glutamate epimerase, EC 5.1.1.20
   L-alanine-D-glutamate <-> L-alanine-L-glutamate  (cytosol)
   Genes: WP_055996368.1

2. L-alanyl-gamma-L-glutamate peptidase, EC 3.4.13.18
   L-alanine-L-glutamate + H2O -> L-Alanine + L-Glutamate  (cytosol)
   Genes: WP_055997354.1 or WP_156361641.1

3. Murein D,D-endopeptidase (murein3px4p) (periplasm)
   H2O + Two disacharide linked murein units, tripeptide crosslinked tetrapeptide (A2pm->D-ala) (middle of chain) -> Two linked disacharide tetrapeptide and tripeptide murein units (uncrosslinked, middle of chain)  (periplasm)
   Genes: WP_055999218.1 or WP_056002657.1 or WP_082449636.1

4. Murein lytic transglycosylase (murein4p3p) (periplasm)
   Two linked disacharide tetrapeptide and tripeptide murein units (uncrosslinked, middle of chain) -> N-Acetyl-D-glucosamine(anhydrous)N-Acetylmuramyl-tripeptide + N-Acetyl-D-glucosamine(anhydrous)N-Acetylmuramyl-tetrapeptide  (periplasm)
   Genes: WP_055994989.1 or WP_056001933.1 or WP_056003852.1 or WP_156361419.1 or WP_235531754.1

5. N-Acetyl-D-glucosamine(anhydrous)N-Acetylmuramyl-tripeptide amidase (periplasm)
   N-Acetyl-D-glucosamine(anhydrous)N-Acetylmuramyl-tripeptide + H2O -> L-alanine-D-glutamate-meso-2,6-diaminoheptanedioate + N-Acetyl-D-glucosamine(anhydrous)N-Acetylmuramic acid  (periplasm)
   Genes: WP_055994877.1 or WP_082449660.1

6. Tripeptide (LalaDgluMdap) transport via ABC system (periplasm)
   L-alanine-D-glutamate-meso-2,6-diaminoheptanedioate [periplasm] + ATP [cytosol] + H2O [cytosol] -> L-alanine-D-glutamate-meso-2,6-diaminoheptanedioate [cytosol] + ADP [cytosol] + H+ [cytosol] + Phosphate [cytosol]
   Genes: WP_055999073.1

7. UDP-N-acetylmuramate:L-alanyl-gamma-D-glutamyl-meso-diaminopimelate ligase
   L-alanine-D-glutamate-meso-2,6-diaminoheptanedioate + ATP + UDP-N-acetylmuramate -> ADP + H+ + Phosphate + UDP-N-acetylmuramoyl-L-alanyl-D-gamma-glutamyl-meso-2,6-diaminopimelate  (cytosol)

8. GlcNAc-anhMurNAc transport in via proton symport (periplasm)
   N-Acetyl-D-glucosamine(anhydrous)N-Acetylmuramic acid [periplasm] + H+ [periplasm] -> N-Acetyl-D-glucosamine(anhydrous)N-Acetylmuramic acid [cytosol] + H+ [cytosol]
   Genes: WP_055999802.1

9. N-Acetyl-D-glucosamine(anhydrous)N-Acetylmuramyl beta -1,4-N-acetylglucosaminidase
   N-Acetyl-D-glucosamine(anhydrous)N-Acetylmuramic acid + H2O -> N-Acetyl-D-glucosamine + 1,6-anhydrous-N-Acetylmuramate  (cytosol)
   Genes: WP_055999620.1 or WP_056003984.1

10. N-acetylglucosamine kinase, EC 2.7.1.59
   N-Acetyl-D-glucosamine + ATP -> N-Acetyl-D-glucosamine 6-phosphate + ADP + H+  (cytosol)
   Genes: WP_056002445.1

11. 1,6-anhydrous-N-Acetylmuramate kinase
   1,6-anhydrous-N-Acetylmuramate + ATP + H2O -> N-acetylmuramate 6-phosphate + ADP + H+  (cytosol)
   Genes: WP_082449507.1

12. GlcNAc-anhMurNAc tripeptide transport in via proton symport (periplasm)
   N-Acetyl-D-glucosamine(anhydrous)N-Acetylmuramyl-tripeptide [periplasm] + H+ [periplasm] -> N-Acetyl-D-glucosamine(anhydrous)N-Acetylmuramyl-tripeptide [cytosol] + H+ [cytosol]
   Genes: WP_055999802.1

13. N-Acetyl-D-glucosamine(anhydrous)N-Acetylmuramyl-tripeptide beta -1,4-N-acetylglucosaminidase
   N-Acetyl-D-glucosamine(anhydrous)N-Acetylmuramyl-tripeptide + H2O -> N-Acetyl-D-glucosamine + 1,6-anhydrous-N-Acetylmuramyl-tripeptide  (cytosol)
   Genes: WP_055999620.1 or WP_056003984.1

14. Anhydrous-N-Acetylmuramyl-tripeptide amidase
   1,6-anhydrous-N-Acetylmuramyl-tripeptide + H2O -> L-alanine-D-glutamate-meso-2,6-diaminoheptanedioate + 1,6-anhydrous-N-Acetylmuramate  (cytosol)

15. N-Acetyl-D-glucosamine(anhydrous)N-Acetylmuramyl-tetrapeptide amidase (periplasm)
   N-Acetyl-D-glucosamine(anhydrous)N-Acetylmuramyl-tetrapeptide + H2O -> L-alanine-D-glutamate-meso-2,6-diaminoheptanedioate-D-alanine + N-Acetyl-D-glucosamine(anhydrous)N-Acetylmuramic acid  (periplasm)
   Genes: WP_055994877.1 or WP_082449660.1

16. Tetrapeptide (LalaDgluMdapDala) transport via ABC system (periplasm)
   L-alanine-D-glutamate-meso-2,6-diaminoheptanedioate-D-alanine [periplasm] + ATP [cytosol] + H2O [cytosol] -> L-alanine-D-glutamate-meso-2,6-diaminoheptanedioate-D-alanine [cytosol] + ADP [cytosol] + H+ [cytosol] + Phosphate [cytosol]
   Genes: WP_055999073.1

17. Tetrapeptide L,D-carboxypeptidase
   L-alanine-D-glutamate-meso-2,6-diaminoheptanedioate-D-alanine + H2O -> L-alanine-D-glutamate-meso-2,6-diaminoheptanedioate + D-Alanine  (cytosol)
   Genes: WP_056002413.1

18. UDP-N-acetylmuramate:L-alanyl-gamma-D-glutamyl-meso-diaminopimelate-D-alanine ligase
   L-alanine-D-glutamate-meso-2,6-diaminoheptanedioate-D-alanine + ATP + UDP-N-acetylmuramate -> ADP + H+ + Phosphate + UDP-N-acetylmuramoyl-L-alanyl-D-gamma-glutamyl-meso-2,6-diaminopimelate-D-alanine  (cytosol)

19. UDP-N-acetylmuramoyl-L-alanyl-D-gamma-glutamyl-meso-2,6-diaminopimelate-D-alanine L,D-carboxypeptidase
   H2O + UDP-N-acetylmuramoyl-L-alanyl-D-gamma-glutamyl-meso-2,6-diaminopimelate-D-alanine -> D-Alanine + UDP-N-acetylmuramoyl-L-alanyl-D-gamma-glutamyl-meso-2,6-diaminopimelate  (cytosol)
   Genes: WP_056002413.1

20. GlcNAc-anhMurNAc tetrapeptide transport in via proton symport (periplasm)
   N-Acetyl-D-glucosamine(anhydrous)N-Acetylmuramyl-tetrapeptide [periplasm] + H+ [periplasm] -> N-Acetyl-D-glucosamine(anhydrous)N-Acetylmuramyl-tetrapeptide [cytosol] + H+ [cytosol]
   Genes: WP_055999802.1

21. N-Acetyl-D-glucosamine(anhydrous)N-Acetylmuramyl-tetrapeptide L,D-carboxypeptidase
   N-Acetyl-D-glucosamine(anhydrous)N-Acetylmuramyl-tetrapeptide + H2O -> D-Alanine + N-Acetyl-D-glucosamine(anhydrous)N-Acetylmuramyl-tripeptide  (cytosol)
   Genes: WP_056002413.1

22. N-Acetyl-D-glucosamine(anhydrous)N-Acetylmuramyl-tetrapeptide beta -1,4-N-acetylglucosaminidase
   N-Acetyl-D-glucosamine(anhydrous)N-Acetylmuramyl-tetrapeptide + H2O -> N-Acetyl-D-glucosamine + 1,6-anhydrous-N-Acetylmuramyl-tetrapeptide  (cytosol)
   Genes: WP_055999620.1 or WP_056003984.1

23. Anhydrous-N-Acetylmuramyl-tetrapeptide L,D-carboxypeptidase
   1,6-anhydrous-N-Acetylmuramyl-tetrapeptide + H2O -> D-Alanine + 1,6-anhydrous-N-Acetylmuramyl-tripeptide  (cytosol)
   Genes: WP_056002413.1

24. Murein D,D-endopeptidase (murein5px4p) (periplasm)
   H2O + Two disacharide linked murein units, pentapeptide crosslinked tetrapeptide (A2pm->D-ala) (middle of chain) -> Two linked disacharide pentapeptide and tetrapeptide murein units (uncrosslinked, middle of chain)  (periplasm)
   Genes: WP_055999218.1 or WP_056002657.1 or WP_082449636.1

25. Murein D,D-endopeptidase (murein4px4px4p) (periplasm)
   H2O + Three disacharide linked murein units (tetrapeptide crosslinked tetrapeptide (A2pm->D-ala) & tetrapeptide corsslinked tetrapeptide (A2pm->D-ala)) (middle of chain) -> Three disacharide linked murein units (tetrapeptide crosslinked tetrapeptide (A2pm->D-ala), one uncrosslinked tetrapaptide) (middle of chain)  (periplasm)
   Genes: WP_055999218.1 or WP_056002657.1 or WP_082449636.1

26. Murein lytic transglycosylase (murein4px4p4p) (periplasm)
   Three disacharide linked murein units (tetrapeptide crosslinked tetrapeptide (A2pm->D-ala), one uncrosslinked tetrapaptide) (middle of chain) -> N-Acetyl-D-glucosamine(anhydrous)N-Acetylmuramyl-tetrapeptide + Two disacharide linked murein units, tetrapeptide corsslinked tetrapeptide (A2pm->D-ala) (middle of chain)  (periplasm)
   Genes: WP_055994989.1 or WP_056001933.1 or WP_056003852.1 or WP_156361419.1 or WP_235531754.1

27. Murein D,D-endopeptidase (murein4px4p) (periplasm)
   H2O + Two disacharide linked murein units, tetrapeptide corsslinked tetrapeptide (A2pm->D-ala) (middle of chain) -> Two linked disacharide tetrapeptide murein units (uncrosslinked, middle of chain)  (periplasm)
   Genes: WP_055999218.1 or WP_056002657.1 or WP_082449636.1

28. Murein lytic transglycosylase (murein4p4p) (periplasm)
   Two linked disacharide tetrapeptide murein units (uncrosslinked, middle of chain) -> 2 N-Acetyl-D-glucosamine(anhydrous)N-Acetylmuramyl-tetrapeptide  (periplasm)
   Genes: WP_055994989.1 or WP_056001933.1 or WP_056003852.1 or WP_156361419.1 or WP_235531754.1

29. Murein L,D-endopeptidase (murein3px3p) (periplasm)
   H2O + Two disacharide linked murein units, tripeptide crosslinked tripeptide (A2pm->A2pm) (middle of chain) -> Two linked disacharide tripeptide murein units (uncrosslinked, middle of chain)  (periplasm)
   Genes: WP_055998978.1 or WP_055999972.1 or WP_056003545.1 or WP_082449240.1 or WP_082449695.1 or WP_082449847.1

30. Murein lytic transglycosylase (murein3p3p) (periplasm)
   Two linked disacharide tripeptide murein units (uncrosslinked, middle of chain) -> 2 N-Acetyl-D-glucosamine(anhydrous)N-Acetylmuramyl-tripeptide  (periplasm)
   Genes: WP_055994989.1 or WP_056001933.1 or WP_056003852.1 or WP_156361419.1 or WP_235531754.1

31. Murein L,D-endopeptidase (murein5px3p) (periplasm)
   H2O + Two disacharide linked murein units, pentapeptide corsslinked tripeptide (A2pm->A2pm) (middle of chain) -> Two linked disacharide pentapeptide and tripeptide murein units (uncrosslinked, middle of chain)  (periplasm)
   Genes: WP_055998978.1 or WP_055999972.1 or WP_056003545.1 or WP_082449240.1 or WP_082449695.1 or WP_082449847.1